AGORA2 Helicobacter pylori Hp H 34: O-glycan degradation
Organism: Helicobacter pylori Hp H 34
4 reactions and 1 gene.
Reactions are grouped by the subsystem they have in other AGORA2 strains.

1. GD1b synthase (GD1BS)
   CMP-N-acetyl-beta-neuraminate(2-) + ganglioside GM1 <=> CMP + GD1b + H+  (cytoplasm)
   Genes: AYS24_RS06430

2. GD2 synthase (GD2S)
   N-Acetyl-D-galactosaminyl-1,4-beta-N-acetylneuraminyl-2,3-alpha-D- galactosyl-1,4-beta-D-glucosylceramide + CMP-N-acetyl-beta-neuraminate(2-) <=> CMP + GD2 + H+  (cytoplasm)
   Genes: AYS24_RS06430

3. GQ1 synthase (GQ1S)
   CMP-N-acetyl-beta-neuraminate(2-) + GT1a <=> CMP + GQ1 + H+  (cytoplasm)
   Genes: AYS24_RS06430

4. GT1b synthase (GT1BS)
   CMP-N-acetyl-beta-neuraminate(2-) + N-acetylneuraminosyl-D-galactosyl-N-acetyl-D-galactosaminyl-(N-acetylneuraminosyl)-D-galactosyl-D-glucosylceramide dianion <=> CMP + GT1b + H+  (cytoplasm)
   Genes: AYS24_RS06430